Organism: Saccharomyces cerevisiae S288C
Source: YMDB

Proteins:
Probable 1-acyl-sn-glycerol-3-phosphate acyltransferase (SLC1, YDL052C, P33333); Glycerol-3-phosphate O-acyltransferase 1 (GPT1, YBL011W, P32784); Glycerol-3-phosphate O-acyltransferase 2 (GPT2, YKR067W, P36148); Lysophospholipid acyltransferase (ALE1, YOR175C, Q08548); CDP-diacylglycerol--glycerol-3-phosphate 3-phosphatidyltransferase (PGS1, YCL004W, P25578); Phosphatidate cytidylyltransferase (CDS1, YBR029C, P38221); Cardiolipin synthase (CRD1, YDL142C, Q07560); Lipase 5 (TGL5, YOR081C, Q12043); Lipase 4 (TGL4, YKR089C, P36165); Phosphatidylglycerophosphatase GEP4, mitochondrial (GEP4, YHR100C, P38812); Taz1p (N1NWI7); Cld1p (N1P9W4); Mitochondrial distribution and morphology protein 35 (MDM35, YKL053C-A, O60200); Mitochondrial distribution and morphology protein 10 (MDM10, YAL010C, P18409); Maintenance of mitochondrial morphology protein 1 (MMM1, YLL006W, P41800); Mitochondrial distribution and morphology protein 34 (MDM34, YGL219C, P53083); Phosphatidate cytidylyltransferase, mitochondrial (TAM41, YGR046W, P53230); Protein UPS1, mitochondrial (UPS1, YLR193C, Q05776); Lysophosphatidic acid:oleoyl-CoA acyltransferase 1 (LOA1, YPR139C, Q06508); Mitochondrial distribution and morphology protein 12 (MDM12, YOL009C, Q92328)

Metabolites:
Coenzyme A; Glycerol 3-phosphate; Pyrophosphate; LPA(16:0/0:0); Cytidine triphosphate; Palmityl-CoA; Dihydroxyacetone phosphate; Cytidine monophosphate; NADPH; NADP; hexadec-2-enoyl-CoA; palmitoyl-CoA; hydron; water; phosphate; PA(12:0/16:0); PA(16:0/16:1(9Z)); CL(12:0/16:0/18:0/22:1(11Z)); 1-MLCL(0:0/12:0/16:0/18:0); 2-MLCL(12:0/16:0/18:0/0:0); CDP-DG(12:0/16:0); CDP-DG(16:0/16:0); PGP(16:0/16:0); PG(16:0/16:0); Glycerone phosphate

Reactions of these enzymes among the pathway's metabolites:
1. CDP-DG(16:0/16:0) + Glycerol 3-phosphate => PGP(16:0/16:0) + hydron + Cytidine monophosphate; enzyme: CDP-diacylglycerol--glycerol-3-phosphate 3-phosphatidyltransferase (PGS1)
2. PGP(16:0/16:0) + water => phosphate + PG(16:0/16:0); enzyme: Phosphatidylglycerophosphatase GEP4, mitochondrial (GEP4)
3. PG(16:0/16:0) + CDP-DG(16:0/16:0) => Cytidine monophosphate + Hydrogen Ion + CL(12:0/16:0/18:0/22:1(11Z)); enzyme: Cardiolipin synthase (CRD1)
4. CL(12:0/16:0/18:0/22:1(11Z)) => 1-MLCL(0:0/12:0/16:0/18:0); enzyme: Cld1p (N1P9W4)
5. PA(12:0/16:0) + Hydrogen Ion + Cytidine triphosphate => Pyrophosphate + CDP-DG(12:0/16:0); enzyme: Phosphatidate cytidylyltransferase (CDS1), Phosphatidate cytidylyltransferase, mitochondrial (TAM41)
6. CDP-DG(12:0/16:0) + Glycerol 3-phosphate => PGP(16:0/16:0) + Hydrogen Ion + Cytidine monophosphate; enzyme: CDP-diacylglycerol--glycerol-3-phosphate 3-phosphatidyltransferase (PGS1)
7. 2-MLCL(12:0/16:0/18:0/0:0) => CL(12:0/16:0/18:0/22:1(11Z)); enzyme: Taz1p (N1NWI7)

Pathway: Cardiolipin Biosynthesis CL(12:0/16:0/18:0/22:1(11Z)) (PW007220)